# Tyrosine metabolism - Leptolyngbya sp. IPPAS B-1204
KEGG pathway lepi00350
Organism: Leptolyngbya sp. IPPAS B-1204 (Prokaryotes > Bacteria > Cyanobacteriota > Leptolyngbya)
Projected from a reference pathway through KEGG orthologs, so not all of it need apply to this organism.
Only part of this genome's gene assignments is listed here.
Class: Metabolism > Amino acid metabolism

[Reactions]
- L-Tyrosine <=> 3-(4-Hydroxyphenyl)pyruvate. L-Tyrosine + 2-Oxoglutarate <=> 3-(4-Hydroxyphenyl)pyruvate + L-Glutamate (R00734, EC 2.6.1.9). Catalysed by histidinol-phosphate aminotransferase: hisC (EDM05_031100).
- Tyramine => 4-Hydroxyphenylacetaldehyde. Tyramine + H2O + Oxygen <=> 4-Hydroxyphenylacetaldehyde + Ammonia + Hydrogen peroxide (R02382, EC 1.4.3.21). Catalysed by primary-amine oxidase: EDM05_59800.
- Dopamine => 3,4-Dihydroxyphenylacetaldehyde. Dopamine + H2O + Oxygen <=> 3,4-Dihydroxyphenylacetaldehyde + Ammonia + Hydrogen peroxide (R04300, EC 1.4.3.21). Catalysed by primary-amine oxidase: EDM05_59800.
